One subsystem of L_lactis_3A (DriesClose/Validation-PaRMMoSaHN), a genome-scale metabolic model of an organism or community that the file does not name: 54 reactions and 4 genes.

1. Succinyl-CoA:acetyl-CoA C-acyltransferase, EC 2.3.1.9, 2.3.1.16
   CoA + 3-Oxoadipyl-CoA → Acetyl-CoA + Succinyl-CoA  (cytosol)
   Genes: EABAIN_08110 or EABAIN_09725
   KEGG R00829; MetaNetX MNXR94967

2. Acetyl-CoA:acetyl-CoA C-acetyltransferase, EC 2.3.1.16, 2.3.1.9
   2 Acetyl-CoA ⇌ CoA + Acetoacetyl-CoA  (cytosol)
   Genes: EABAIN_08110 or EABAIN_09725
   KEGG R00238; MetaNetX MNXR95194

3. acetyl-CoA:propanoyl-CoA 2-C-acetyltransferase, EC 2.3.1.9, 2.3.1.16
   Acetyl-CoA + Propionyl-CoA ⇌ CoA + 2-Methylacetoacetyl-CoA  (cytosol)
   Genes: EABAIN_08110 or EABAIN_09725
   KEGG R00927; MetaNetX MNXR95195

4. butanoyl-CoA:acetyl-CoA C-butanoyltransferase, EC 2.3.1.9, 2.3.1.16
   Acetyl-CoA + Butyryl-CoA ⇌ CoA + 3-Oxohexanoyl-CoA  (cytosol)
   Genes: EABAIN_08110 or EABAIN_09725
   KEGG R01177; MetaNetX MNXR95196

5. Octanoyl-CoA:acetyl-CoA C-acyltransferase, EC 2.3.1.9, 2.3.1.16
   Acetyl-CoA + Octanoyl-CoA ⇌ CoA + 3-Oxodecanoyl-CoA  (cytosol)
   Genes: EABAIN_08110 or EABAIN_09725
   KEGG R03778; MetaNetX MNXR95198

6. myristoyl-CoA:acetylCoA C-myristoyltransferase, EC 2.3.1.9, 2.3.1.16
   Acetyl-CoA + Myristoyl-CoA ⇌ CoA + 3-Oxopalmitoyl-CoA  (cytosol)
   Genes: EABAIN_08110 or EABAIN_09725
   KEGG R03991; MetaNetX MNXR95203

7. Decanoyl-CoA:acetyl-CoA C-acyltransferase, EC 2.3.1.9, 2.3.1.16
   Acetyl-CoA + Decanoyl-CoA ⇌ CoA + 3-Oxododecanoyl-CoA  (cytosol)
   Genes: EABAIN_08110 or EABAIN_09725
   KEGG R04742; MetaNetX MNXR95200

8. Hexanoyl-CoA:acetyl-CoA C-acyltransferase, EC 2.3.1.9, 2.3.1.16
   Acetyl-CoA + Hexanoyl-CoA ⇌ CoA + 3-Oxooctanoyl-CoA  (cytosol)
   Genes: EABAIN_08110 or EABAIN_09725
   KEGG R04747; MetaNetX MNXR109092

9. rxn03796, EC 2.3.1.9, 2.3.1.16
   CoA + Benzoyl acetyl-CoA ⇌ H+ + Acetyl-CoA + Benzoyl-CoA  (cytosol)
   Genes: EABAIN_08110 or EABAIN_09725
   KEGG R05506; MetaNetX MNXR109642

10. Acyl-CoA:acetyl-CoA C-acyltransferase, EC 2.3.1.9, 2.3.1.16
   Acetyl-CoA + Acyl-CoA ⇌ CoA + 3-Oxoacyl-CoA  (cytosol)
   Genes: EABAIN_08110 or EABAIN_09725
   KEGG R00391; MetaNetX MNXR100928

11. Lauroyl-CoA:acetyl-CoA C-acyltransferase, EC 2.3.1.9, 2.3.1.16
   Acetyl-CoA + Lauroyl-CoA ⇌ CoA + 3-Oxotetradecanoyl-CoA  (cytosol)
   Genes: EABAIN_08110 or EABAIN_09725
   KEGG R03858; MetaNetX MNXR95201

12. rxn07681, EC 2.3.1.9, 2.3.1.16
   Acetyl-CoA + OPC6-CoA ⇌ CoA + 3-Oxo-OPC8-CoA  (cytosol)
   Genes: EABAIN_08110 or EABAIN_09725
   KEGG R07891; MetaNetX MNXR111474

13. rxn07685, EC 2.3.1.9, 2.3.1.16
   Acetyl-CoA + OPC4-CoA ⇌ CoA + 3-Oxo-OPC6-CoA  (cytosol)
   Genes: EABAIN_08110 or EABAIN_09725
   KEGG R07895; MetaNetX MNXR111478

14. rxn07689, EC 2.3.1.9, 2.3.1.16
   Acetyl-CoA + (+)-7-Isojasmonic acid CoA ⇌ CoA + 3-Oxo-OPC4-CoA  (cytosol)
   Genes: EABAIN_08110 or EABAIN_09725
   KEGG R07899; MetaNetX MNXR111482

15. rxn07727, EC 2.3.1.9, 2.3.1.16
   Acetyl-CoA + (4Z,7Z,10Z,13Z,16Z,19Z)-Docosahexaenoyl-CoA ⇌ CoA + (6Z,9Z,12Z,15Z,18Z,21Z)-3-Oxotetracosahexa-6,9,12,15,18,21-enoyl-CoA  (cytosol)
   Genes: EABAIN_08110 or EABAIN_09725
   KEGG R07937; MetaNetX MNXR111520

16. rxn07743, EC 2.3.1.9, 2.3.1.16
   Acetyl-CoA + (4Z,7Z,10Z,13Z,16Z)-Docosapentaenoyl-CoA ⇌ CoA + (6Z,9Z,12Z,15Z,18Z)-3-Oxotetracosapenta-6,9,12,15,18-enoyl-CoA  (cytosol)
   Genes: EABAIN_08110 or EABAIN_09725
   KEGG R07953; MetaNetX MNXR111536

17. 7-methyl-3-oxo-6-octenoyl-CoA:acetyl-CoA C-acyltransferase, EC 2.3.1.9, 2.3.1.16
   CoA + 7-Methyl-3-oxo-6-octenoyl-CoA ⇌ Acetyl-CoA + 5-Methylhex-4-enoyl-CoA  (cytosol)
   Genes: EABAIN_08110 or EABAIN_09725
   KEGG R08091; MetaNetX MNXR111670

18. 3-methylcrotonyl-CoA:acetyl-CoA C-acyltransferase, EC 2.3.1.9, 2.3.1.16
   CoA + 5-Methyl-3-oxo-4-hexenoyl-CoA ⇌ H+ + Acetyl-CoA + Dimethylacryloyl-CoA  (cytosol)
   Genes: EABAIN_08110 or EABAIN_09725
   KEGG R08095; MetaNetX MNXR111674

19. Butanoate:CoA ligase (AMP-forming), EC 6.2.1.2, 6.2.1.3
   ATP + CoA + Butyrate → PPi + H+ + AMP + Butyryl-CoA  (cytosol)
   Genes: EABAIN_03965
   KEGG R01176; MetaNetX MNXR106852

20. Palmitate:CoA ligase (AMP-forming), EC 6.2.1.2, 6.2.1.3
   ATP + CoA + Palmitate → PPi + H+ + AMP + Palmitoyl-CoA  (cytosol)
   Genes: EABAIN_03965
   KEGG R01280; MetaNetX MNXR99153

21. acetyl-CoA C-acyltransferase, putative / 3-ketoacyl-CoA thiolase, putative, EC 2.3.1.9, 2.3.1.16
   CoA + 3alpha,7alpha-Dihydroxy-5beta-24-oxocholestanoyl-CoA → Propionyl-CoA + Chenodeoxyglycocholoyl-CoA  (cytosol)
   Genes: EABAIN_08110 or EABAIN_09725

22. FACOAL140(ISO), EC 6.2.1.2, 6.2.1.3
   ATP + CoA + fa1 → PPi + AMP + fa1coa  (cytosol)
   Genes: EABAIN_03965

23. FACOAL150(anteiso), EC 6.2.1.2, 6.2.1.3
   ATP + CoA + fa4 → PPi + AMP + fa4coa  (cytosol)
   Genes: EABAIN_03965

24. FACOAL150(ISO), EC 6.2.1.2, 6.2.1.3
   ATP + CoA + fa3 → PPi + AMP + fa3coa  (cytosol)
   Genes: EABAIN_03965

25. FACOAL160(ISO), EC 6.2.1.2, 6.2.1.3
   ATP + CoA + fa6 → PPi + AMP + fa6coa  (cytosol)
   Genes: EABAIN_03965

26. FACOAL170(anteiso), EC 6.2.1.2, 6.2.1.3
   ATP + CoA + fa12 → PPi + AMP + fa12coa  (cytosol)
   Genes: EABAIN_03965

27. FACOAL170(ISO), EC 6.2.1.2, 6.2.1.3
   ATP + CoA + fa11 → PPi + AMP + fa11coa  (cytosol)
   Genes: EABAIN_03965

28. acyl-coenzyme A ligase, EC 6.2.1.2, 6.2.1.3
   ATP + CoA + Myristic acid → PPi + H+ + AMP + Myristoyl-CoA  (cytosol)
   Genes: EABAIN_03965

29. fatty-acid-CoA ligase (decanoate transport via vectoral Co-A coupling), EC 6.2.1.2, 6.2.1.3
   ATP [cytosol] + CoA [cytosol] + H+ [extracellular space] + Decanoate [extracellular space] → PPi [cytosol] + 2 H+ [cytosol] + AMP [cytosol] + Decanoyl-CoA [cytosol]
   Genes: EABAIN_03965

30. fatty-acid-CoA ligase (dodecanoate transport via vectoral Co-A coupling), EC 6.2.1.2, 6.2.1.3
   ATP [cytosol] + CoA [cytosol] + H+ [extracellular space] + ddca [extracellular space] → PPi [cytosol] + 2 H+ [cytosol] + AMP [cytosol] + Lauroyl-CoA [cytosol]
   Genes: EABAIN_03965

31. fatty-acid-CoA ligase (tetradecanoate transport via vectoral Co-A coupling), EC 6.2.1.2, 6.2.1.3
   ATP [cytosol] + CoA [cytosol] + H+ [extracellular space] + Myristic acid [extracellular space] → PPi [cytosol] + 2 H+ [cytosol] + AMP [cytosol] + Myristoyl-CoA [cytosol]
   Genes: EABAIN_03965

32. fatty-acid-CoA ligase (tetradecenoate transport via vectoral Co-A coupling), EC 6.2.1.2, 6.2.1.3
   ATP [cytosol] + CoA [cytosol] + H+ [extracellular space] + tetradecenoate [extracellular space] → PPi [cytosol] + H+ [cytosol] + AMP [cytosol] + Tetradecenoyl-CoA [cytosol]
   Genes: EABAIN_03965

33. fatty-acid-CoA ligase (hexadecanoate transport via vectoral Co-A coupling), EC 6.2.1.2, 6.2.1.3
   ATP [cytosol] + CoA [cytosol] + H+ [extracellular space] + Palmitate [extracellular space] → PPi [cytosol] + 2 H+ [cytosol] + AMP [cytosol] + Palmitoyl-CoA [cytosol]
   Genes: EABAIN_03965

34. fatty-acid-CoA ligase (hexadecenoate transport via vectoral Co-A coupling), EC 6.2.1.2, 6.2.1.3
   ATP [cytosol] + CoA [cytosol] + H+ [extracellular space] + hexadecenoate [extracellular space] → PPi [cytosol] + H+ [cytosol] + AMP [cytosol] + Hexadecenoyl-CoA [cytosol]
   Genes: EABAIN_03965

35. fatty-acid-CoA ligase (octadecanoate transport via vectoral Co-A coupling), EC 6.2.1.2, 6.2.1.3
   ATP [cytosol] + CoA [cytosol] + H+ [extracellular space] + ocdca [extracellular space] → PPi [cytosol] + 2 H+ [cytosol] + AMP [cytosol] + strcoa [cytosol]
   Genes: EABAIN_03965

36. fatty-acid-CoA ligase (octadecenoate transport via vectoral Co-A coupling), EC 6.2.1.2, 6.2.1.3
   ATP [cytosol] + CoA [cytosol] + H+ [extracellular space] + octadecenoate [extracellular space] → PPi [cytosol] + H+ [cytosol] + AMP [cytosol] + Octadecenoyl-CoA [cytosol]
   Genes: EABAIN_03965

37. fatty-acid-CoA ligase (hexanoate transport via vectoral Co-A coupling), EC 6.2.1.2, 6.2.1.3
   ATP [cytosol] + CoA [cytosol] + H+ [extracellular space] + Hexanoate [extracellular space] → PPi [cytosol] + 2 H+ [cytosol] + AMP [cytosol] + Hexanoyl-CoA [cytosol]
   Genes: EABAIN_03965

38. fatty-acid-CoA ligase (octanoate transport via vectoral Co-A coupling), EC 6.2.1.2, 6.2.1.3
   ATP [cytosol] + CoA [cytosol] + H+ [extracellular space] + octanoate [extracellular space] → PPi [cytosol] + 2 H+ [cytosol] + AMP [cytosol] + Octanoyl-CoA [cytosol]
   Genes: EABAIN_03965

39. 3-ketoacyl-CoA thiolase, EC 2.3.1.9, 2.3.1.16
   CoA + 3-Oxostearoyl-CoA → H+ + Acetyl-CoA + Palmitoyl-CoA  (cytosol)
   Genes: EABAIN_08110 or EABAIN_09725

40. octanoyl-CoA ligase, EC 6.2.1.2, 6.2.1.3
   ATP + CoA + octanoate → PPi + H+ + AMP + Octanoyl-CoA  (cytosol)
   Genes: EABAIN_03965
   MetaNetX MNXR99205

41. fatty-acid--CoA ligase (octadecynoate), EC 6.2.1.2, 6.2.1.3
   ATP + CoA + octadecynoate → PPi + AMP + Octadecynoyl-CoA  (cytosol)
   Genes: EABAIN_03965

42. acyl-coenzyme A ligase, EC 6.2.1.2, 6.2.1.3
   ATP + CoA + ocdca → PPi + H+ + AMP + strcoa  (cytosol)
   Genes: EABAIN_03965
   MetaNetX MNXR99164

43. acyl-coenzyme A ligase, EC 6.2.1.2, 6.2.1.3
   ATP + CoA + ddca → PPi + H+ + AMP + Lauroyl-CoA  (cytosol)
   Genes: EABAIN_03965
   MetaNetX MNXR120051

44. fatty-acid--CoA ligase (decanoate), peroxisomal, EC 6.2.1.2, 6.2.1.3
   ATP + CoA + Decanoate → PPi + H+ + AMP + Decanoyl-CoA  (cytosol)
   Genes: EABAIN_03965
   MetaNetX MNXR118203

45. fatty-acid--CoA ligase (Iso-C16:1), EC 6.2.1.2, 6.2.1.3
   ATP + CoA + Fatty acid (Iso-C16:1) ⇌ PPi + H+ + AMP + Iso-C16:1 CoA  (cytosol)
   Genes: EABAIN_03965

46. fatty-acid--CoA ligase (anteiso-C17:1), EC 6.2.1.2, 6.2.1.3
   ATP + CoA + Fatty acid (Anteiso-C17:1) ⇌ PPi + H+ + AMP + Anteiso-C17:1 CoA  (cytosol)
   Genes: EABAIN_03965

47. fatty-acid--CoA ligase (Iso-C17:1), EC 6.2.1.2, 6.2.1.3
   ATP + CoA + Fatty acid (Iso-C17:1) ⇌ PPi + H+ + AMP + Iso-C17:1 CoA  (cytosol)
   Genes: EABAIN_03965

48. fatty-acid--CoA ligase (Iso-C14:0), EC 6.2.1.2, 6.2.1.3
   ATP + CoA + fa1 → PPi + AMP + Iso-C14:0 CoA  (cytosol)
   Genes: EABAIN_03965

49. fatty-acid--CoA ligase (anteiso-C15:0), EC 6.2.1.2, 6.2.1.3
   ATP + CoA + fa4 → PPi + AMP + Anteiso-C15:0 CoA  (cytosol)
   Genes: EABAIN_03965

50. fatty-acid--CoA ligase (Iso-C15:0), EC 6.2.1.2, 6.2.1.3
   ATP + CoA + fa3 → PPi + AMP + Iso-C15:0 CoA  (cytosol)
   Genes: EABAIN_03965

51. fatty-acid--CoA ligase (Iso-C16:0), EC 6.2.1.2, 6.2.1.3
   ATP + CoA + fa6 → PPi + AMP + Iso-C16:0 CoA  (cytosol)
   Genes: EABAIN_03965

52. fatty-acid--CoA ligase (Iso-C17:0), EC 6.2.1.2, 6.2.1.3
   ATP + CoA + fa11 → PPi + AMP + Iso-C17:0 CoA  (cytosol)
   Genes: EABAIN_03965

53. acyl coa transferase (c18:1(c9)), EC 6.2.1.2, 6.2.1.3
   ATP + CoA + Oleate → PPi + H+ + AMP + cis-octadec-9-enoyl-coa  (cytosol)
   Genes: EABAIN_03965
   MetaNetX MNXR122919

54. 3-Hydroxy-2-methylpropanoate:NAD+ oxidoreductase, EC 1.1.1.31
   NAD + (2R)-3-hydroxy-2-methylpropanoate ⇌ H+ + NADH + (2S)-2-methyl-3-oxopropanoate  (cytosol)
   Genes: EABAIN_12165

Genes: EABAIN_08110, EABAIN_09725, EABAIN_03965, EABAIN_12165

Subsystem: oleate beta-oxidation